One subsystem of Scerevisiae_iND750 (cnapy-org/metabolic-pathway-maps), a genome-scale metabolic model of an organism or community that the file does not name: 4 reactions.
The model file names no subsystems; reactions are grouped by the subsystem or pathway that their identifiers have in BiGG, VMH, KEGG or MetaCyc, so a group may be only a fragment of its pathway.

1. _5-Aminolevulinate mitochondrial transport
   5-Amino-4-oxopentanoate [cytosol] <=> 5-Amino-4-oxopentanoate [mitochondria]

2. protoporphyrinogen IX mitochondrial transport
   Protoporphyrinogen IX [cytosol] <=> Protoporphyrinogen IX [mitochondria]

3. protoporphyrinogen oxidase, mitochondrial, EC 1.3.3.4
   3 O2 + 2 Protoporphyrinogen IX => 6 H2O + 2 Protoporphyrin  (mitochondria)

4. Ferrochelatase, mitochondrial, EC 4.99.1.1
   Fe2+ + Protoporphyrin => 2 H+ + Protoheme  (mitochondria)

Subsystem: Heme Biosynthesis